One subsystem of Gut microbiome atlas model msp_1570, a genome-scale metabolic model of Porphyromonas asaccharolytica (metagenomic species pangenome msp_1570): 11 reactions.
The model file names no subsystems; reactions are grouped by the subsystem or pathway that their identifiers have in BiGG, VMH, KEGG or MetaCyc, so a group may be only a fragment of its pathway.

1. GTP 7,8-8,9-dihydrolase, EC 3.5.4.16
   H2O + GTP -> Formamidopyrimidine nucleoside triphosphate  (cytosol)

2. Formamidopyrimidine nucleoside triphosphate 7,8-8,9-dihydrolase, EC 3.5.4.16
   H2O + Formamidopyrimidine nucleoside triphosphate <-> Formate + H+ + 2,5-Diaminopyrimidine nucleoside triphosphate  (cytosol)

3. GTP 7,8-8,9-dihydrolase, EC 3.5.4.16, 6.-.-.-
   2,5-Diaminopyrimidine nucleoside triphosphate <-> 2,5-Diamino-6-(5'-triphosphoryl-3',4'-trihydroxy-2'-oxopentyl)- amino-4-oxopyrimidine  (cytosol)

4. 2-Amino-4-hydroxy-6-(erythro-1,2,3-trihydroxypropyl), EC 3.5.4.16
   2,5-Diamino-6-(5'-triphosphoryl-3',4'-trihydroxy-2'-oxopentyl)- amino-4-oxopyrimidine -> H2O + 7,8-Dihydroneopterin 3'-triphosphate  (cytosol)

5. 2-Amino-4-hydroxy-6-(erythro-1,2,3-trihydroxypropyl), EC 3.1.3.1
   3 H2O + 7,8-Dihydroneopterin 3'-triphosphate -> 3 Phosphate + 3 H+ + Dihydroneopterin  (cytosol)

6. chorismate:L-glutamine aminotransferase, EC 2.6.1.85
   L-Glutamine + Chorismate -> L-Glutamate + ADC  (cytosol)

7. Tetrahydrofolate:L-glutamate gamma-ligase (ADP-forming), EC 6.3.2.17
   ATP + L-Glutamate + Tetrahydrofolate -> ADP + Phosphate + H+ + THF-L-glutamate  (cytosol)

8. 7,8-dihydropteroate:L-glutamate ligase (ADP-forming), EC 6.3.2.12, 6.3.2.17
   ATP + L-Glutamate + Dihydropteroate -> ADP + Phosphate + H+ + Dihydrofolate  (cytosol)

9. 2-Amino-4-hydroxy-6-hydroxymethyl-7,8-dihydropteridine:4-, EC 2.5.1.15
   ABEE + 6-hydroxymethyl dihydropterin -> H2O + Dihydropteroate  (cytosol)

10. ATP:2-amino-4-hydroxy-6-hydroxymethyl-7,8-dihydropteridine, EC 2.7.6.3
   ATP + 6-hydroxymethyl dihydropterin -> AMP + 2-Amino-4-hydroxy-6-hydroxymethyl-7-8-dihydropteridinediphosphate  (cytosol)

11. 2-Amino-4-hydroxy-6-hydroxymethyl-7,8-dihydropteridine-, EC 2.5.1.15
   ABEE + 2-Amino-4-hydroxy-6-hydroxymethyl-7-8-dihydropteridinediphosphate -> PPi + Dihydropteroate  (cytosol)

Subsystem: Folate biosynthesis